Lactobacillus sp. HMSC056D05 (Tjmoutinho/Lactobacillus): Peptidoglycan biosynthesis
Organism: Lactobacillus sp. HMSC056D05
7 reactions and 5 genes.
The model file names no subsystems; reactions are grouped by the subsystem or pathway that their identifiers have in BiGG, VMH, KEGG or MetaCyc, so a group may be only a fragment of its pathway.

- ATP + L-Lysine + UDP-N-acetylmuramoyl-L-alanyl-D-glutamate <=> ADP + Phosphate + H+ + UDP-N-acetylmuramoyl-L-alanyl-D-glutamyl-L-lysine in the cytosol. UDP-N-acetylmuramoyl-L-alanyl-D-glutamate:L-lysine gamma-ligase (ADP-forming) (EC 6.3.2.7), encoded by 1739473_._3_._peg_._2515.
- H2O + Bactoprenyl diphosphate => Phosphate + 2 H+ + Undecaprenylphosphate in the cytosol. Undecaprenyl-diphosphate phosphohydrolase (EC 3.6.1.27), encoded by 1739473_._3_._peg_._1737.
- Undecaprenylphosphate + UDPMurAc(oyl-L-Ala-D-gamma-Glu-L-Lys-D-Ala-D-Ala) <=> UMP + MurAc(oyl-L-Ala-D-gamma-Glu-L-Lys-D-Ala-D-Ala)-diphospho- undecaprenol in the cytosol. UDPMurAc(oyl-L-Ala-D-gamma-Glu-L-Lys-D-Ala-D-Ala):undecaprenyl-phosphate phospho-N-acetylmuramoyl-pentapeptide-transferase (EC 2.7.8.13), encoded by 1739473_._3_._peg_._2999.
- Undecaprenylphosphate + UDP-N-acetylmuramoyl-L-alanyl-D-glutamyl-6-carboxy-L-lysyl-D-alanyl- D-alanine <=> UMP + Undecaprenyl-diphospho-N-acetylmuramoyl-L-alanyl-D-glutamyl-meso-2-6-diaminopimeloyl-D-alanyl-D-alanine in the cytosol. UDP-N-acetylmuramoyl-L-alanyl-gamma-D-glutamyl-meso-2,6-diaminopimeloyl-D-alanyl-D-alanine:undecaprenyl-phosphate phospho-N-acetylmuramoyl-pentapeptide-transferase (EC 2.7.8.13), encoded by 1739473_._3_._peg_._2999.
- UDP-N-acetylglucosamine + Undecaprenyl-diphospho-N-acetylmuramoyl-L-alanyl-D-glutamyl-meso-2-6-diaminopimeloyl-D-alanyl-D-alanine <=> UDP + Undecaprenyl-diphospho-N-acetylmuramoyl--N-acetylglucosamine-L-ala-D-glu-meso-2-6-diaminopimeloyl-D-ala-D-ala in the cytosol. UDP-N-acetyl-D-glucosamine:undecaprenyl-diphospho-N-acetylmuramoyl-L-alanyl-gamma-D-glutamyl-meso-2,6-diaminopimeloyl-D-alanyl-D-alanine 4-beta-N-acetylglucosaminlytransferase (EC 2.4.1.227), encoded by 1739473_._3_._peg_._3001.
- UDP-N-acetylglucosamine + MurAc(oyl-L-Ala-D-gamma-Glu-L-Lys-D-Ala-D-Ala)-diphospho- undecaprenol <=> UDP + Undecaprenyl-diphospho-N-acetylmuramoyl-(N-acetylglucosamine)-L-alanyl-gamma-D-glutamyl-L-lysyl-D-alanyl-D-alanine in the cytosol. UDP-N-acetyl-D-glucosamine:N-acetyl-alpha-D-muramyl(oyl-L-Ala-gamma-D-Glu-L-Lys-D-Ala-D-Ala)-diphosphoundecaprenol 4-beta-N-acetylglucosaminlytransferase (EC 2.4.1.227), encoded by 1739473_._3_._peg_._3001.
- ATP + NH3 + Undecaprenyl-diphospho-N-acetylmuramoyl-(N-acetylglucosamine)-L-alanyl-gamma-D-glutamyl-L-lysyl-D-alanyl-D-alanine => ADP + Phosphate + H+ + Undecaprenyl-diphospho-N-acetylmuramoyl-(N-acetylglucosamine)-L-alanyl-D-isoglutaminyl-L-lysyl-D-alanyl-D-alanine in the cytosol. Undecaprenyl-diphospho-N-acetylmuramoyl-(N-acetylglucosamine)-L-alanyl-gamma-D-glutamyl-L-lysyl-D-alanyl-D-alanine:ammonia ligase (ADP-forming) (EC 6.3.5.-), encoded by 1739473_._3_._peg_._2186.